Cardiolipin Biosynthesis CL(16:0/18:2(9Z,12Z)/18:0/18:2(9Z,12Z)) (SMP0068720, PW069733)

Organism: Mus musculus
Category: Metabolic

Description:
Cardiolipin (CL) is an important component of the inner mitochondrial membrane where it constitutes about 20% of the total lipid composition. It is essential for the optimal function of numerous enzymes that are involved in mitochondrial energy metabolism (Wikipedia). Cardiolipin biosynthesis occurs mainly in the mitochondria, but there also exists an alternative synthesis route for CDP-diacylglycerol that takes place in the endoplasmic reticulum. This second route may supplement this pathway. All membrane-localized enzymes are coloured dark green in the image. First, dihydroxyacetone phosphate (or glycerone phosphate) from glycolysis is used by the cytosolic enzyme glycerol-3-phosphate dehydrogenase [NAD(+)] to synthesize sn-glycerol 3-phosphate. Second, the mitochondrial outer membrane enzyme glycerol-3-phosphate acyltransferase esterifies an acyl-group to the sn-1 position of sn-glycerol 3-phosphate to form 1-acyl-sn-glycerol 3-phosphate (lysophosphatidic acid or LPA). Third, the enzyme 1-acyl-sn-glycerol-3-phosphate acyltransferase converts LPA into phosphatidic acid (PA or 1,2-diacyl-sn-glycerol 3-phosphate) by esterifying an acyl-group to the sn-2 position of the glycerol backbone. PA is then transferred to the inner mitochondrial membrane to continue cardiolipin synthesis. Fourth, magnesium-dependent phosphatidate cytidylyltransferase catalyzes the conversion of PA into CDP-diacylglycerol. Fifth, CDP-diacylglycerol--glycerol-3-phosphate 3-phosphatidyltransferase synthesizes phosphatidylglycerophosphate (PGP). Sixth, phosphatidylglycerophosphatase and protein-tyrosine phosphatase dephosphorylates PGP to form phosphatidylglycerol (PG). Last, cardiolipin synthase catalyzes the synthesis of cardiolipin by transferring a phosphatidyl group from a second CDP-diacylglycerol to PG. It requires a divalent metal cation cofactor.

Proteins:
Glycerol-3-phosphate acyltransferase 1, mitochondrial (Gpam, Q61586); Phosphatidylglycerophosphatase and protein-tyrosine phosphatase 1 (Ptpmt1, Q66GT5); CDP-diacylglycerol--glycerol-3-phosphate 3-phosphatidyltransferase, mitochondrial (Pgs1, Q8BHF7); Phosphatidate cytidylyltransferase 2 (Cds2, Q99L43); 1-acyl-sn-glycerol-3-phosphate acyltransferase epsilon (Agpat5, Q9D1E8); Cardiolipin synthase (CMP-forming) (Crls1, Q80ZM8); Glycerol-3-phosphate dehydrogenase [NAD(+)], cytoplasmic (Gpd1, P13707)

Metabolites:
CDP-DG(16:0/18:2(9Z,12Z)); CDP-DG(18:0/18:2(9Z,12Z)); CL(16:0/18:2(9Z,12Z)/18:0/18:2(9Z,12Z)); Coenzyme A; Cytidine monophosphate; Cytidine triphosphate; Dihydroxyacetone phosphate; Glycerol 3-phosphate; Hydrogen Ion; LPA(16:0/0:0); Linoleoyl-CoA; NAD; NADH; PA(16:0/18:2(9Z,12Z)); PG(16:0/18:2(9Z,12Z)); PGP(16:0/18:2(9Z,12Z)); Palmityl-CoA; Phosphate; Pyrophosphate; Water

Reactions:
1. NADH + Dihydroxyacetone phosphate + Hydrogen Ion => NAD + Glycerol 3-phosphate; catalyst: Glycerol-3-phosphate dehydrogenase [NAD(+)], cytoplasmic (Gpd1)
2. Palmityl-CoA + Glycerol 3-phosphate => Coenzyme A + LPA(16:0/0:0); catalyst: Glycerol-3-phosphate acyltransferase 1, mitochondrial (Gpam)
3. Linoleoyl-CoA + LPA(16:0/0:0) => Coenzyme A + PA(16:0/18:2(9Z,12Z)); catalyst: 1-acyl-sn-glycerol-3-phosphate acyltransferase epsilon (Agpat5)
4. Transport: PA(16:0/18:2(9Z,12Z)) [Mitochondrial Outer Membrane] => PA(16:0/18:2(9Z,12Z)) [Mitochondrial Inner Membrane]
5. Cytidine triphosphate + PA(16:0/18:2(9Z,12Z)) => CDP-DG(16:0/18:2(9Z,12Z)) + Pyrophosphate; catalyst: Phosphatidate cytidylyltransferase 2 (Cds2); EC 2.7.7.41
6. CDP-DG(16:0/18:2(9Z,12Z)) + Glycerol 3-phosphate => Cytidine monophosphate + PGP(16:0/18:2(9Z,12Z)); catalyst: CDP-diacylglycerol--glycerol-3-phosphate 3-phosphatidyltransferase, mitochondrial (Pgs1); EC 2.7.8.5
7. Water + PGP(16:0/18:2(9Z,12Z)) => PG(16:0/18:2(9Z,12Z)) + Phosphate; catalyst: Phosphatidylglycerophosphatase and protein-tyrosine phosphatase 1 (Ptpmt1)
8. CDP-DG(18:0/18:2(9Z,12Z)) + PG(16:0/18:2(9Z,12Z)) => CL(16:0/18:2(9Z,12Z)/18:0/18:2(9Z,12Z)) + Cytidine monophosphate; catalyst: Cardiolipin synthase (CMP-forming) (Crls1)

Linked pathways:
Glycolysis via Dihydroxyacetone phosphate